# Selenocompound metabolism - Staphylococcus epidermidis SEI
KEGG pathway seps00450
Organism: Staphylococcus epidermidis SEI (Prokaryotes > Bacteria > Bacilli > Staphylococcus)
Projected from a reference pathway through KEGG orthologs, so not all of it need apply to this organism.
Class: Metabolism > Metabolism of other amino acids

[Reactions]
L-Selenocysteine => L-Alanine + Hydrogen selenide. L-Selenocysteine + Reduced acceptor <=> Hydrogen selenide + L-Alanine + Acceptor (R03599, EC 4.4.1.16). Catalysed by cysteine desulfurase / selenocysteine lyase: DP17_1292, DP17_1903.
Selenate => Adenylyl selenate. ATP + Selenate <=> Diphosphate + Adenylyl selenate (R04929, EC 2.7.7.4). Catalysed by sulfate adenylyltransferase: sat (DP17_1111).
L-Selenocysteine => L-Selenocystathionine. O-Phosphorylhomoserine + L-Selenocysteine <=> L-Selenocystathionine + Orthophosphate (R04944, EC 2.5.1.48). Catalysed by cystathionine gamma-synthase: DP17_1440.
L-Selenocystathionine => Selenohomocysteine. L-Selenocystathionine + H2O <=> Selenohomocysteine + Ammonia + Pyruvate (R04941, EC 4.4.1.13). Catalysed by cysteine-S-conjugate beta-lyase: DP17_1439.
Selenohomocysteine => L-Selenomethionine. Selenohomocysteine + 5-Methyltetrahydropteroyltri-L-glutamate <=> L-Selenomethionine + Tetrahydropteroyltri-L-glutamate (R09365, EC 2.1.1.13, 2.1.1.14). Catalysed by 5-methyltetrahydropteroyltriglutamate--homocysteine methyltransferase: metE (DP17_1437); methionine synthase / methylenetetrahydrofolate reductase (NADH): DP17_1438.
L-Selenomethionine => Selenomethionyl-tRNA(Met). ATP + L-Selenomethionine + tRNA(Met) <=> AMP + Diphosphate + Selenomethionyl-tRNA(Met) (R04773, EC 6.1.1.10). Catalysed by methionyl-tRNA synthetase: metG (DP17_1548).
L-Selenocysteine => L-Selenocystathionine. O-Succinyl-L-homoserine + L-Selenocysteine <=> L-Selenocystathionine + Succinate (R04946, EC 2.5.1.48). Catalysed by cystathionine gamma-synthase: DP17_1440.
Selenite => Hydrogen selenide. Hydrogen selenide + 3 NADP+ + 3 H2O <=> Selenite + 3 NADPH + 5 H+ (R03596, EC 1.8.1.9). Catalysed by thioredoxin reductase (NADPH): trxB (DP17_1843).
Methylselenic acid => Methaneselenol. 2 NADPH + 2 H+ + Methylselenic acid <=> 2 NADP+ + 2 H2O + Methaneselenol (R09372, EC 1.8.1.9). Catalysed by thioredoxin reductase (NADPH): trxB.
